modelSCE_COL (edkerk/pcSecYeastSpecies): Reactions with no subsystem (part 101 of 122)
Organism: Saccharomyces cerevisiae S288C
21256 reactions and 874 genes.

reaction | equation | compartment | EC | gene rule | PMID
r_YOL052C_peptide_translation | 1590 H2O + 795 ATP + 795 GTP + 15 Ala-tRNA(Ala) + 9 Arg-tRNA(Arg) + 20 Asn-tRNA(Asn) + 28 Asp-tRNA(Asp) + 8 Cys-tRNA(Cys) + 14 Gln-tRNA(Gln) + 30 Glu-tRNA(Glu) + 14 Gly-tRNA(Gly) + 12 His-tRNA(His) + 19 Ile-tRNA(Ile) + 40 Leu-tRNA(Leu) + 35 Lys-tRNA(Lys) + 10 Met-tRNA(Met) + 28 Phe-tRNA(Phe) + 13 Pro-tRNA(Pro) + 28 Ser-tRNA(Ser) + 31 Thr-tRNA(Thr) + 6 Trp-tRNA(Trp) + 19 Tyr-tRNA(Tyr) + 18 Val-tRNA(Val) -> 1590 H+ + 1590 phosphate + 795 ADP + 795 GDP + 15 tRNA(Ala) + 9 tRNA(Arg) + 20 tRNA(Asn) + 28 tRNA(Asp) + 8 tRNA(Cys) + 14 tRNA(Gln) + 30 tRNA(Glu) + 14 tRNA(Gly) + 12 tRNA(His) + 19 tRNA(Ile) + 40 tRNA(Leu) + 35 tRNA(Lys) + 10 tRNA(Met) + 28 tRNA(Phe) + 13 tRNA(Pro) + 28 tRNA(Ser) + 31 tRNA(Thr) + 6 tRNA(Trp) + 19 tRNA(Tyr) + 18 tRNA(Val) + YOL052C_peptide | cytoplasm | - | - | -
r_YOL055C_peptide_translation | 2210 H2O + 1105 ATP + 1105 GTP + 43 Ala-tRNA(Ala) + 14 Arg-tRNA(Arg) + 25 Asn-tRNA(Asn) + 25 Asp-tRNA(Asp) + 14 Cys-tRNA(Cys) + 14 Gln-tRNA(Gln) + 44 Glu-tRNA(Glu) + 36 Gly-tRNA(Gly) + 13 His-tRNA(His) + 35 Ile-tRNA(Ile) + 48 Leu-tRNA(Leu) + 45 Lys-tRNA(Lys) + 11 Met-tRNA(Met) + 17 Phe-tRNA(Phe) + 28 Pro-tRNA(Pro) + 26 Ser-tRNA(Ser) + 39 Thr-tRNA(Thr) + 6 Trp-tRNA(Trp) + 26 Tyr-tRNA(Tyr) + 43 Val-tRNA(Val) -> 2210 H+ + 2210 phosphate + 1105 ADP + 1105 GDP + 43 tRNA(Ala) + 14 tRNA(Arg) + 25 tRNA(Asn) + 25 tRNA(Asp) + 14 tRNA(Cys) + 14 tRNA(Gln) + 44 tRNA(Glu) + 36 tRNA(Gly) + 13 tRNA(His) + 35 tRNA(Ile) + 48 tRNA(Leu) + 45 tRNA(Lys) + 11 tRNA(Met) + 17 tRNA(Phe) + 28 tRNA(Pro) + 26 tRNA(Ser) + 39 tRNA(Thr) + 6 tRNA(Trp) + 26 tRNA(Tyr) + 43 tRNA(Val) + YOL055C_peptide | cytoplasm | - | - | -
r_YOL058W_peptide_translation | 1686 H2O + 843 ATP + 843 GTP + 32 Ala-tRNA(Ala) + 20 Arg-tRNA(Arg) + 13 Asn-tRNA(Asn) + 32 Asp-tRNA(Asp) + 9 Cys-tRNA(Cys) + 16 Gln-tRNA(Gln) + 27 Glu-tRNA(Glu) + 27 Gly-tRNA(Gly) + 3 His-tRNA(His) + 24 Ile-tRNA(Ile) + 37 Leu-tRNA(Leu) + 33 Lys-tRNA(Lys) + 8 Met-tRNA(Met) + 17 Phe-tRNA(Phe) + 21 Pro-tRNA(Pro) + 22 Ser-tRNA(Ser) + 27 Thr-tRNA(Thr) + 4 Trp-tRNA(Trp) + 17 Tyr-tRNA(Tyr) + 32 Val-tRNA(Val) -> 1686 H+ + 1686 phosphate + 843 ADP + 843 GDP + 32 tRNA(Ala) + 20 tRNA(Arg) + 13 tRNA(Asn) + 32 tRNA(Asp) + 9 tRNA(Cys) + 16 tRNA(Gln) + 27 tRNA(Glu) + 27 tRNA(Gly) + 3 tRNA(His) + 24 tRNA(Ile) + 37 tRNA(Leu) + 33 tRNA(Lys) + 8 tRNA(Met) + 17 tRNA(Phe) + 21 tRNA(Pro) + 22 tRNA(Ser) + 27 tRNA(Thr) + 4 tRNA(Trp) + 17 tRNA(Tyr) + 32 tRNA(Val) + YOL058W_peptide | cytoplasm | - | - | -
r_YOL059W_peptide_translation | 1766 H2O + 883 ATP + 883 GTP + 32 Ala-tRNA(Ala) + 21 Arg-tRNA(Arg) + 19 Asn-tRNA(Asn) + 21 Asp-tRNA(Asp) + 7 Cys-tRNA(Cys) + 18 Gln-tRNA(Gln) + 30 Glu-tRNA(Glu) + 29 Gly-tRNA(Gly) + 21 His-tRNA(His) + 31 Ile-tRNA(Ile) + 44 Leu-tRNA(Leu) + 26 Lys-tRNA(Lys) + 9 Met-tRNA(Met) + 16 Phe-tRNA(Phe) + 17 Pro-tRNA(Pro) + 23 Ser-tRNA(Ser) + 25 Thr-tRNA(Thr) + 5 Trp-tRNA(Trp) + 13 Tyr-tRNA(Tyr) + 34 Val-tRNA(Val) -> 1766 H+ + 1766 phosphate + 883 ADP + 883 GDP + 32 tRNA(Ala) + 21 tRNA(Arg) + 19 tRNA(Asn) + 21 tRNA(Asp) + 7 tRNA(Cys) + 18 tRNA(Gln) + 30 tRNA(Glu) + 29 tRNA(Gly) + 21 tRNA(His) + 31 tRNA(Ile) + 44 tRNA(Leu) + 26 tRNA(Lys) + 9 tRNA(Met) + 16 tRNA(Phe) + 17 tRNA(Pro) + 23 tRNA(Ser) + 25 tRNA(Thr) + 5 tRNA(Trp) + 13 tRNA(Tyr) + 34 tRNA(Val) + YOL059W_peptide | cytoplasm | - | - | -
r_YOL061W_peptide_translation | 1990 H2O + 995 ATP + 995 GTP + 37 Ala-tRNA(Ala) + 20 Arg-tRNA(Arg) + 23 Asn-tRNA(Asn) + 29 Asp-tRNA(Asp) + 7 Cys-tRNA(Cys) + 21 Gln-tRNA(Gln) + 18 Glu-tRNA(Glu) + 32 Gly-tRNA(Gly) + 11 His-tRNA(His) + 40 Ile-tRNA(Ile) + 41 Leu-tRNA(Leu) + 26 Lys-tRNA(Lys) + 11 Met-tRNA(Met) + 14 Phe-tRNA(Phe) + 27 Pro-tRNA(Pro) + 57 Ser-tRNA(Ser) + 37 Thr-tRNA(Thr) + 2 Trp-tRNA(Trp) + 12 Tyr-tRNA(Tyr) + 32 Val-tRNA(Val) -> 1990 H+ + 1990 phosphate + 995 ADP + 995 GDP + 37 tRNA(Ala) + 20 tRNA(Arg) + 23 tRNA(Asn) + 29 tRNA(Asp) + 7 tRNA(Cys) + 21 tRNA(Gln) + 18 tRNA(Glu) + 32 tRNA(Gly) + 11 tRNA(His) + 40 tRNA(Ile) + 41 tRNA(Leu) + 26 tRNA(Lys) + 11 tRNA(Met) + 14 tRNA(Phe) + 27 tRNA(Pro) + 57 tRNA(Ser) + 37 tRNA(Thr) + 2 tRNA(Trp) + 12 tRNA(Tyr) + 32 tRNA(Val) + YOL061W_peptide | cytoplasm | - | - | -
r_YOL064C_peptide_translation | 1434 H2O + 717 ATP + 717 GTP + 26 Ala-tRNA(Ala) + 14 Arg-tRNA(Arg) + 16 Asn-tRNA(Asn) + 28 Asp-tRNA(Asp) + 6 Cys-tRNA(Cys) + 12 Gln-tRNA(Gln) + 19 Glu-tRNA(Glu) + 29 Gly-tRNA(Gly) + 11 His-tRNA(His) + 25 Ile-tRNA(Ile) + 35 Leu-tRNA(Leu) + 25 Lys-tRNA(Lys) + 4 Met-tRNA(Met) + 13 Phe-tRNA(Phe) + 9 Pro-tRNA(Pro) + 30 Ser-tRNA(Ser) + 18 Thr-tRNA(Thr) + 3 Trp-tRNA(Trp) + 10 Tyr-tRNA(Tyr) + 25 Val-tRNA(Val) -> 1434 H+ + 1434 phosphate + 717 ADP + 717 GDP + 26 tRNA(Ala) + 14 tRNA(Arg) + 16 tRNA(Asn) + 28 tRNA(Asp) + 6 tRNA(Cys) + 12 tRNA(Gln) + 19 tRNA(Glu) + 29 tRNA(Gly) + 11 tRNA(His) + 25 tRNA(Ile) + 35 tRNA(Leu) + 25 tRNA(Lys) + 4 tRNA(Met) + 13 tRNA(Phe) + 9 tRNA(Pro) + 30 tRNA(Ser) + 18 tRNA(Thr) + 3 tRNA(Trp) + 10 tRNA(Tyr) + 25 tRNA(Val) + YOL064C_peptide | cytoplasm | - | - | -
r_YOL065C_peptide_translation | 1542 H2O + 771 ATP + 771 GTP + 13 Ala-tRNA(Ala) + 17 Arg-tRNA(Arg) + 27 Asn-tRNA(Asn) + 18 Asp-tRNA(Asp) + 9 Cys-tRNA(Cys) + 13 Gln-tRNA(Gln) + 22 Glu-tRNA(Glu) + 25 Gly-tRNA(Gly) + 8 His-tRNA(His) + 22 Ile-tRNA(Ile) + 45 Leu-tRNA(Leu) + 24 Lys-tRNA(Lys) + 4 Met-tRNA(Met) + 18 Phe-tRNA(Phe) + 16 Pro-tRNA(Pro) + 26 Ser-tRNA(Ser) + 28 Thr-tRNA(Thr) + 8 Trp-tRNA(Trp) + 17 Tyr-tRNA(Tyr) + 25 Val-tRNA(Val) -> 1542 H+ + 1542 phosphate + 771 ADP + 771 GDP + 13 tRNA(Ala) + 17 tRNA(Arg) + 27 tRNA(Asn) + 18 tRNA(Asp) + 9 tRNA(Cys) + 13 tRNA(Gln) + 22 tRNA(Glu) + 25 tRNA(Gly) + 8 tRNA(His) + 22 tRNA(Ile) + 45 tRNA(Leu) + 24 tRNA(Lys) + 4 tRNA(Met) + 18 tRNA(Phe) + 16 tRNA(Pro) + 26 tRNA(Ser) + 28 tRNA(Thr) + 8 tRNA(Trp) + 17 tRNA(Tyr) + 25 tRNA(Val) + YOL065C_peptide | cytoplasm | - | - | -
r_YOL066C_peptide_translation | 2370 H2O + 1185 ATP + 1185 GTP + 31 Ala-tRNA(Ala) + 34 Arg-tRNA(Arg) + 32 Asn-tRNA(Asn) + 40 Asp-tRNA(Asp) + 13 Cys-tRNA(Cys) + 15 Gln-tRNA(Gln) + 45 Glu-tRNA(Glu) + 37 Gly-tRNA(Gly) + 18 His-tRNA(His) + 32 Ile-tRNA(Ile) + 42 Leu-tRNA(Leu) + 42 Lys-tRNA(Lys) + 13 Met-tRNA(Met) + 20 Phe-tRNA(Phe) + 37 Pro-tRNA(Pro) + 32 Ser-tRNA(Ser) + 39 Thr-tRNA(Thr) + 6 Trp-tRNA(Trp) + 24 Tyr-tRNA(Tyr) + 40 Val-tRNA(Val) -> 2370 H+ + 2370 phosphate + 1185 ADP + 1185 GDP + 31 tRNA(Ala) + 34 tRNA(Arg) + 32 tRNA(Asn) + 40 tRNA(Asp) + 13 tRNA(Cys) + 15 tRNA(Gln) + 45 tRNA(Glu) + 37 tRNA(Gly) + 18 tRNA(His) + 32 tRNA(Ile) + 42 tRNA(Leu) + 42 tRNA(Lys) + 13 tRNA(Met) + 20 tRNA(Phe) + 37 tRNA(Pro) + 32 tRNA(Ser) + 39 tRNA(Thr) + 6 tRNA(Trp) + 24 tRNA(Tyr) + 40 tRNA(Val) + YOL066C_peptide | cytoplasm | - | - | -
r_YOL068C_peptide_translation | 2018 H2O + 1009 ATP + 1009 GTP + 21 Ala-tRNA(Ala) + 18 Arg-tRNA(Arg) + 31 Asn-tRNA(Asn) + 33 Asp-tRNA(Asp) + 11 Cys-tRNA(Cys) + 18 Gln-tRNA(Gln) + 25 Glu-tRNA(Glu) + 20 Gly-tRNA(Gly) + 14 His-tRNA(His) + 38 Ile-tRNA(Ile) + 56 Leu-tRNA(Leu) + 48 Lys-tRNA(Lys) + 15 Met-tRNA(Met) + 27 Phe-tRNA(Phe) + 25 Pro-tRNA(Pro) + 30 Ser-tRNA(Ser) + 27 Thr-tRNA(Thr) + 3 Trp-tRNA(Trp) + 16 Tyr-tRNA(Tyr) + 28 Val-tRNA(Val) -> 2018 H+ + 2018 phosphate + 1009 ADP + 1009 GDP + 21 tRNA(Ala) + 18 tRNA(Arg) + 31 tRNA(Asn) + 33 tRNA(Asp) + 11 tRNA(Cys) + 18 tRNA(Gln) + 25 tRNA(Glu) + 20 tRNA(Gly) + 14 tRNA(His) + 38 tRNA(Ile) + 56 tRNA(Leu) + 48 tRNA(Lys) + 15 tRNA(Met) + 27 tRNA(Phe) + 25 tRNA(Pro) + 30 tRNA(Ser) + 27 tRNA(Thr) + 3 tRNA(Trp) + 16 tRNA(Tyr) + 28 tRNA(Val) + YOL068C_peptide | cytoplasm | - | - | -
r_YOL075C_peptide_translation | 5182 H2O + 2591 ATP + 2591 GTP + 76 Ala-tRNA(Ala) + 55 Arg-tRNA(Arg) + 64 Asn-tRNA(Asn) + 60 Asp-tRNA(Asp) + 27 Cys-tRNA(Cys) + 42 Gln-tRNA(Gln) + 69 Glu-tRNA(Glu) + 80 Gly-tRNA(Gly) + 23 His-tRNA(His) + 95 Ile-tRNA(Ile) + 143 Leu-tRNA(Leu) + 69 Lys-tRNA(Lys) + 37 Met-tRNA(Met) + 75 Phe-tRNA(Phe) + 43 Pro-tRNA(Pro) + 110 Ser-tRNA(Ser) + 86 Thr-tRNA(Thr) + 11 Trp-tRNA(Trp) + 49 Tyr-tRNA(Tyr) + 81 Val-tRNA(Val) -> 5182 H+ + 5182 phosphate + 2591 ADP + 2591 GDP + 76 tRNA(Ala) + 55 tRNA(Arg) + 64 tRNA(Asn) + 60 tRNA(Asp) + 27 tRNA(Cys) + 42 tRNA(Gln) + 69 tRNA(Glu) + 80 tRNA(Gly) + 23 tRNA(His) + 95 tRNA(Ile) + 143 tRNA(Leu) + 69 tRNA(Lys) + 37 tRNA(Met) + 75 tRNA(Phe) + 43 tRNA(Pro) + 110 tRNA(Ser) + 86 tRNA(Thr) + 11 tRNA(Trp) + 49 tRNA(Tyr) + 81 tRNA(Val) + YOL075C_peptide | cytoplasm | - | - | -
r_YOL077W_A_peptide_translation | 278 H2O + 139 ATP + 139 GTP + 6 Ala-tRNA(Ala) + 3 Asn-tRNA(Asn) + 4 Asp-tRNA(Asp) + 2 Gln-tRNA(Gln) + 4 Glu-tRNA(Glu) + 5 Gly-tRNA(Gly) + 3 His-tRNA(His) + 4 Ile-tRNA(Ile) + 7 Leu-tRNA(Leu) + 10 Lys-tRNA(Lys) + 3 Met-tRNA(Met) + 3 Phe-tRNA(Phe) + 5 Pro-tRNA(Pro) + 2 Ser-tRNA(Ser) + 3 Thr-tRNA(Thr) + 2 Tyr-tRNA(Tyr) + 3 Val-tRNA(Val) -> 278 H+ + 278 phosphate + 139 ADP + 139 GDP + 6 tRNA(Ala) + 3 tRNA(Asn) + 4 tRNA(Asp) + 2 tRNA(Gln) + 4 tRNA(Glu) + 5 tRNA(Gly) + 3 tRNA(His) + 4 tRNA(Ile) + 7 tRNA(Leu) + 10 tRNA(Lys) + 3 tRNA(Met) + 3 tRNA(Phe) + 5 tRNA(Pro) + 2 tRNA(Ser) + 3 tRNA(Thr) + 2 tRNA(Tyr) + 3 tRNA(Val) + YOL077W_A_peptide | cytoplasm | - | - | -
r_YOL086C_peptide_translation | 1398 H2O + 699 ATP + 699 GTP + 35 Ala-tRNA(Ala) + 8 Arg-tRNA(Arg) + 11 Asn-tRNA(Asn) + 16 Asp-tRNA(Asp) + 8 Cys-tRNA(Cys) + 9 Gln-tRNA(Gln) + 20 Glu-tRNA(Glu) + 44 Gly-tRNA(Gly) + 10 His-tRNA(His) + 21 Ile-tRNA(Ile) + 24 Leu-tRNA(Leu) + 24 Lys-tRNA(Lys) + 8 Met-tRNA(Met) + 8 Phe-tRNA(Phe) + 13 Pro-tRNA(Pro) + 21 Ser-tRNA(Ser) + 14 Thr-tRNA(Thr) + 5 Trp-tRNA(Trp) + 14 Tyr-tRNA(Tyr) + 36 Val-tRNA(Val) -> 1398 H+ + 1398 phosphate + 699 ADP + 699 GDP + 35 tRNA(Ala) + 8 tRNA(Arg) + 11 tRNA(Asn) + 16 tRNA(Asp) + 8 tRNA(Cys) + 9 tRNA(Gln) + 20 tRNA(Glu) + 44 tRNA(Gly) + 10 tRNA(His) + 21 tRNA(Ile) + 24 tRNA(Leu) + 24 tRNA(Lys) + 8 tRNA(Met) + 8 tRNA(Phe) + 13 tRNA(Pro) + 21 tRNA(Ser) + 14 tRNA(Thr) + 5 tRNA(Trp) + 14 tRNA(Tyr) + 36 tRNA(Val) + YOL086C_peptide | cytoplasm | - | - | -
r_YOL092W_peptide_translation | 1238 H2O + 619 ATP + 619 GTP + 14 Ala-tRNA(Ala) + 8 Arg-tRNA(Arg) + 21 Asn-tRNA(Asn) + 14 Asp-tRNA(Asp) + 5 Cys-tRNA(Cys) + 13 Gln-tRNA(Gln) + 12 Glu-tRNA(Glu) + 17 Gly-tRNA(Gly) + 3 His-tRNA(His) + 30 Ile-tRNA(Ile) + 38 Leu-tRNA(Leu) + 9 Lys-tRNA(Lys) + 9 Met-tRNA(Met) + 22 Phe-tRNA(Phe) + 16 Pro-tRNA(Pro) + 27 Ser-tRNA(Ser) + 8 Thr-tRNA(Thr) + 7 Trp-tRNA(Trp) + 12 Tyr-tRNA(Tyr) + 24 Val-tRNA(Val) -> 1238 H+ + 1238 phosphate + 619 ADP + 619 GDP + 14 tRNA(Ala) + 8 tRNA(Arg) + 21 tRNA(Asn) + 14 tRNA(Asp) + 5 tRNA(Cys) + 13 tRNA(Gln) + 12 tRNA(Glu) + 17 tRNA(Gly) + 3 tRNA(His) + 30 tRNA(Ile) + 38 tRNA(Leu) + 9 tRNA(Lys) + 9 tRNA(Met) + 22 tRNA(Phe) + 16 tRNA(Pro) + 27 tRNA(Ser) + 8 tRNA(Thr) + 7 tRNA(Trp) + 12 tRNA(Tyr) + 24 tRNA(Val) + YOL092W_peptide | cytoplasm | - | - | -
r_YOL096C_peptide_translation | 1254 H2O + 627 ATP + 627 GTP + 10 Ala-tRNA(Ala) + 18 Arg-tRNA(Arg) + 16 Asn-tRNA(Asn) + 19 Asp-tRNA(Asp) + 9 Cys-tRNA(Cys) + 15 Gln-tRNA(Gln) + 22 Glu-tRNA(Glu) + 16 Gly-tRNA(Gly) + 9 His-tRNA(His) + 22 Ile-tRNA(Ile) + 31 Leu-tRNA(Leu) + 21 Lys-tRNA(Lys) + 12 Met-tRNA(Met) + 14 Phe-tRNA(Phe) + 10 Pro-tRNA(Pro) + 18 Ser-tRNA(Ser) + 16 Thr-tRNA(Thr) + 7 Trp-tRNA(Trp) + 8 Tyr-tRNA(Tyr) + 20 Val-tRNA(Val) -> 1254 H+ + 1254 phosphate + 627 ADP + 627 GDP + 10 tRNA(Ala) + 18 tRNA(Arg) + 16 tRNA(Asn) + 19 tRNA(Asp) + 9 tRNA(Cys) + 15 tRNA(Gln) + 22 tRNA(Glu) + 16 tRNA(Gly) + 9 tRNA(His) + 22 tRNA(Ile) + 31 tRNA(Leu) + 21 tRNA(Lys) + 12 tRNA(Met) + 14 tRNA(Phe) + 10 tRNA(Pro) + 18 tRNA(Ser) + 16 tRNA(Thr) + 7 tRNA(Trp) + 8 tRNA(Tyr) + 20 tRNA(Val) + YOL096C_peptide | cytoplasm | - | - | -
r_YOL097C_peptide_translation | 1734 H2O + 867 ATP + 867 GTP + 22 Ala-tRNA(Ala) + 16 Arg-tRNA(Arg) + 11 Asn-tRNA(Asn) + 35 Asp-tRNA(Asp) + 6 Cys-tRNA(Cys) + 22 Gln-tRNA(Gln) + 28 Glu-tRNA(Glu) + 25 Gly-tRNA(Gly) + 9 His-tRNA(His) + 19 Ile-tRNA(Ile) + 33 Leu-tRNA(Leu) + 44 Lys-tRNA(Lys) + 9 Met-tRNA(Met) + 35 Phe-tRNA(Phe) + 21 Pro-tRNA(Pro) + 24 Ser-tRNA(Ser) + 27 Thr-tRNA(Thr) + 3 Trp-tRNA(Trp) + 12 Tyr-tRNA(Tyr) + 32 Val-tRNA(Val) -> 1734 H+ + 1734 phosphate + 867 ADP + 867 GDP + 22 tRNA(Ala) + 16 tRNA(Arg) + 11 tRNA(Asn) + 35 tRNA(Asp) + 6 tRNA(Cys) + 22 tRNA(Gln) + 28 tRNA(Glu) + 25 tRNA(Gly) + 9 tRNA(His) + 19 tRNA(Ile) + 33 tRNA(Leu) + 44 tRNA(Lys) + 9 tRNA(Met) + 35 tRNA(Phe) + 21 tRNA(Pro) + 24 tRNA(Ser) + 27 tRNA(Thr) + 3 tRNA(Trp) + 12 tRNA(Tyr) + 32 tRNA(Val) + YOL097C_peptide | cytoplasm | - | - | -
r_YOL103W_peptide_translation | 2442 H2O + 1221 ATP + 1221 GTP + 45 Ala-tRNA(Ala) + 20 Arg-tRNA(Arg) + 24 Asn-tRNA(Asn) + 22 Asp-tRNA(Asp) + 10 Cys-tRNA(Cys) + 23 Gln-tRNA(Gln) + 25 Glu-tRNA(Glu) + 52 Gly-tRNA(Gly) + 10 His-tRNA(His) + 57 Ile-tRNA(Ile) + 52 Leu-tRNA(Leu) + 32 Lys-tRNA(Lys) + 16 Met-tRNA(Met) + 42 Phe-tRNA(Phe) + 20 Pro-tRNA(Pro) + 55 Ser-tRNA(Ser) + 43 Thr-tRNA(Thr) + 9 Trp-tRNA(Trp) + 15 Tyr-tRNA(Tyr) + 38 Val-tRNA(Val) -> 2442 H+ + 2442 phosphate + 1221 ADP + 1221 GDP + 45 tRNA(Ala) + 20 tRNA(Arg) + 24 tRNA(Asn) + 22 tRNA(Asp) + 10 tRNA(Cys) + 23 tRNA(Gln) + 25 tRNA(Glu) + 52 tRNA(Gly) + 10 tRNA(His) + 57 tRNA(Ile) + 52 tRNA(Leu) + 32 tRNA(Lys) + 16 tRNA(Met) + 42 tRNA(Phe) + 20 tRNA(Pro) + 55 tRNA(Ser) + 43 tRNA(Thr) + 9 tRNA(Trp) + 15 tRNA(Tyr) + 38 tRNA(Val) + YOL103W_peptide | cytoplasm | - | - | -
r_YOL122C_peptide_translation | 2306 H2O + 1153 ATP + 1153 GTP + 50 Ala-tRNA(Ala) + 21 Arg-tRNA(Arg) + 25 Asn-tRNA(Asn) + 22 Asp-tRNA(Asp) + 15 Cys-tRNA(Cys) + 15 Gln-tRNA(Gln) + 30 Glu-tRNA(Glu) + 31 Gly-tRNA(Gly) + 11 His-tRNA(His) + 55 Ile-tRNA(Ile) + 55 Leu-tRNA(Leu) + 26 Lys-tRNA(Lys) + 16 Met-tRNA(Met) + 28 Phe-tRNA(Phe) + 19 Pro-tRNA(Pro) + 50 Ser-tRNA(Ser) + 29 Thr-tRNA(Thr) + 6 Trp-tRNA(Trp) + 18 Tyr-tRNA(Tyr) + 54 Val-tRNA(Val) -> 2306 H+ + 2306 phosphate + 1153 ADP + 1153 GDP + 50 tRNA(Ala) + 21 tRNA(Arg) + 25 tRNA(Asn) + 22 tRNA(Asp) + 15 tRNA(Cys) + 15 tRNA(Gln) + 30 tRNA(Glu) + 31 tRNA(Gly) + 11 tRNA(His) + 55 tRNA(Ile) + 55 tRNA(Leu) + 26 tRNA(Lys) + 16 tRNA(Met) + 28 tRNA(Phe) + 19 tRNA(Pro) + 50 tRNA(Ser) + 29 tRNA(Thr) + 6 tRNA(Trp) + 18 tRNA(Tyr) + 54 tRNA(Val) + YOL122C_peptide | cytoplasm | - | - | -
r_YOL126C_peptide_translation | 1514 H2O + 757 ATP + 757 GTP + 24 Ala-tRNA(Ala) + 14 Arg-tRNA(Arg) + 24 Asn-tRNA(Asn) + 20 Asp-tRNA(Asp) + 5 Cys-tRNA(Cys) + 16 Gln-tRNA(Gln) + 14 Glu-tRNA(Glu) + 28 Gly-tRNA(Gly) + 11 His-tRNA(His) + 33 Ile-tRNA(Ile) + 38 Leu-tRNA(Leu) + 17 Lys-tRNA(Lys) + 10 Met-tRNA(Met) + 9 Phe-tRNA(Phe) + 20 Pro-tRNA(Pro) + 37 Ser-tRNA(Ser) + 14 Thr-tRNA(Thr) + 10 Tyr-tRNA(Tyr) + 34 Val-tRNA(Val) -> 1514 H+ + 1514 phosphate + 757 ADP + 757 GDP + 24 tRNA(Ala) + 14 tRNA(Arg) + 24 tRNA(Asn) + 20 tRNA(Asp) + 5 tRNA(Cys) + 16 tRNA(Gln) + 14 tRNA(Glu) + 28 tRNA(Gly) + 11 tRNA(His) + 33 tRNA(Ile) + 38 tRNA(Leu) + 17 tRNA(Lys) + 10 tRNA(Met) + 9 tRNA(Phe) + 20 tRNA(Pro) + 37 tRNA(Ser) + 14 tRNA(Thr) + 10 tRNA(Tyr) + 34 tRNA(Val) + YOL126C_peptide | cytoplasm | - | - | -
r_YOL130W_peptide_translation | 3442 H2O + 1721 ATP + 1721 GTP + 56 Ala-tRNA(Ala) + 46 Arg-tRNA(Arg) + 47 Asn-tRNA(Asn) + 50 Asp-tRNA(Asp) + 11 Cys-tRNA(Cys) + 33 Gln-tRNA(Gln) + 56 Glu-tRNA(Glu) + 37 Gly-tRNA(Gly) + 25 His-tRNA(His) + 43 Ile-tRNA(Ile) + 60 Leu-tRNA(Leu) + 50 Lys-tRNA(Lys) + 23 Met-tRNA(Met) + 34 Phe-tRNA(Phe) + 46 Pro-tRNA(Pro) + 110 Ser-tRNA(Ser) + 53 Thr-tRNA(Thr) + 7 Trp-tRNA(Trp) + 24 Tyr-tRNA(Tyr) + 49 Val-tRNA(Val) -> 3442 H+ + 3442 phosphate + 1721 ADP + 1721 GDP + 56 tRNA(Ala) + 46 tRNA(Arg) + 47 tRNA(Asn) + 50 tRNA(Asp) + 11 tRNA(Cys) + 33 tRNA(Gln) + 56 tRNA(Glu) + 37 tRNA(Gly) + 25 tRNA(His) + 43 tRNA(Ile) + 60 tRNA(Leu) + 50 tRNA(Lys) + 23 tRNA(Met) + 34 tRNA(Phe) + 46 tRNA(Pro) + 110 tRNA(Ser) + 53 tRNA(Thr) + 7 tRNA(Trp) + 24 tRNA(Tyr) + 49 tRNA(Val) + YOL130W_peptide | cytoplasm | - | - | -
r_YOL136C_peptide_translation | 1594 H2O + 797 ATP + 797 GTP + 13 Ala-tRNA(Ala) + 14 Arg-tRNA(Arg) + 36 Asn-tRNA(Asn) + 26 Asp-tRNA(Asp) + 8 Cys-tRNA(Cys) + 12 Gln-tRNA(Gln) + 23 Glu-tRNA(Glu) + 14 Gly-tRNA(Gly) + 12 His-tRNA(His) + 29 Ile-tRNA(Ile) + 36 Leu-tRNA(Leu) + 22 Lys-tRNA(Lys) + 5 Met-tRNA(Met) + 32 Phe-tRNA(Phe) + 13 Pro-tRNA(Pro) + 48 Ser-tRNA(Ser) + 24 Thr-tRNA(Thr) + 15 Tyr-tRNA(Tyr) + 16 Val-tRNA(Val) -> 1594 H+ + 1594 phosphate + 797 ADP + 797 GDP + 13 tRNA(Ala) + 14 tRNA(Arg) + 36 tRNA(Asn) + 26 tRNA(Asp) + 8 tRNA(Cys) + 12 tRNA(Gln) + 23 tRNA(Glu) + 14 tRNA(Gly) + 12 tRNA(His) + 29 tRNA(Ile) + 36 tRNA(Leu) + 22 tRNA(Lys) + 5 tRNA(Met) + 32 tRNA(Phe) + 13 tRNA(Pro) + 48 tRNA(Ser) + 24 tRNA(Thr) + 15 tRNA(Tyr) + 16 tRNA(Val) + YOL136C_peptide | cytoplasm | - | - | -
r_YOL140W_peptide_translation | 1698 H2O + 849 ATP + 849 GTP + 36 Ala-tRNA(Ala) + 15 Arg-tRNA(Arg) + 20 Asn-tRNA(Asn) + 19 Asp-tRNA(Asp) + 6 Cys-tRNA(Cys) + 13 Gln-tRNA(Gln) + 33 Glu-tRNA(Glu) + 32 Gly-tRNA(Gly) + 12 His-tRNA(His) + 30 Ile-tRNA(Ile) + 37 Leu-tRNA(Leu) + 37 Lys-tRNA(Lys) + 7 Met-tRNA(Met) + 19 Phe-tRNA(Phe) + 15 Pro-tRNA(Pro) + 25 Ser-tRNA(Ser) + 26 Thr-tRNA(Thr) + 2 Trp-tRNA(Trp) + 12 Tyr-tRNA(Tyr) + 28 Val-tRNA(Val) -> 1698 H+ + 1698 phosphate + 849 ADP + 849 GDP + 36 tRNA(Ala) + 15 tRNA(Arg) + 20 tRNA(Asn) + 19 tRNA(Asp) + 6 tRNA(Cys) + 13 tRNA(Gln) + 33 tRNA(Glu) + 32 tRNA(Gly) + 12 tRNA(His) + 30 tRNA(Ile) + 37 tRNA(Leu) + 37 tRNA(Lys) + 7 tRNA(Met) + 19 tRNA(Phe) + 15 tRNA(Pro) + 25 tRNA(Ser) + 26 tRNA(Thr) + 2 tRNA(Trp) + 12 tRNA(Tyr) + 28 tRNA(Val) + YOL140W_peptide | cytoplasm | - | - | -
r_YOL143C_peptide_translation | 682 H2O + 341 ATP + 341 GTP + 16 Ala-tRNA(Ala) + 7 Arg-tRNA(Arg) + 6 Asn-tRNA(Asn) + 9 Asp-tRNA(Asp) + Cys-tRNA(Cys) + 4 Gln-tRNA(Gln) + 12 Glu-tRNA(Glu) + 16 Gly-tRNA(Gly) + 6 His-tRNA(His) + 15 Ile-tRNA(Ile) + 12 Leu-tRNA(Leu) + 11 Lys-tRNA(Lys) + 9 Met-tRNA(Met) + 5 Phe-tRNA(Phe) + 6 Pro-tRNA(Pro) + 7 Ser-tRNA(Ser) + 7 Thr-tRNA(Thr) + 3 Trp-tRNA(Trp) + 3 Tyr-tRNA(Tyr) + 15 Val-tRNA(Val) -> 682 H+ + 682 phosphate + 341 ADP + 341 GDP + 16 tRNA(Ala) + 7 tRNA(Arg) + 6 tRNA(Asn) + 9 tRNA(Asp) + tRNA(Cys) + 4 tRNA(Gln) + 12 tRNA(Glu) + 16 tRNA(Gly) + 6 tRNA(His) + 15 tRNA(Ile) + 12 tRNA(Leu) + 11 tRNA(Lys) + 9 tRNA(Met) + 5 tRNA(Phe) + 6 tRNA(Pro) + 7 tRNA(Ser) + 7 tRNA(Thr) + 3 tRNA(Trp) + 3 tRNA(Tyr) + 15 tRNA(Val) + YOL143C_peptide | cytoplasm | - | - | -
r_YOL151W_peptide_translation | 1374 H2O + 687 ATP + 687 GTP + 26 Ala-tRNA(Ala) + 10 Arg-tRNA(Arg) + 18 Asn-tRNA(Asn) + 25 Asp-tRNA(Asp) + 4 Cys-tRNA(Cys) + 9 Gln-tRNA(Gln) + 24 Glu-tRNA(Glu) + 19 Gly-tRNA(Gly) + 9 His-tRNA(His) + 19 Ile-tRNA(Ile) + 29 Leu-tRNA(Leu) + 32 Lys-tRNA(Lys) + 7 Met-tRNA(Met) + 22 Phe-tRNA(Phe) + 13 Pro-tRNA(Pro) + 25 Ser-tRNA(Ser) + 15 Thr-tRNA(Thr) + 3 Trp-tRNA(Trp) + 6 Tyr-tRNA(Tyr) + 28 Val-tRNA(Val) -> 1374 H+ + 1374 phosphate + 687 ADP + 687 GDP + 26 tRNA(Ala) + 10 tRNA(Arg) + 18 tRNA(Asn) + 25 tRNA(Asp) + 4 tRNA(Cys) + 9 tRNA(Gln) + 24 tRNA(Glu) + 19 tRNA(Gly) + 9 tRNA(His) + 19 tRNA(Ile) + 29 tRNA(Leu) + 32 tRNA(Lys) + 7 tRNA(Met) + 22 tRNA(Phe) + 13 tRNA(Pro) + 25 tRNA(Ser) + 15 tRNA(Thr) + 3 tRNA(Trp) + 6 tRNA(Tyr) + 28 tRNA(Val) + YOL151W_peptide | cytoplasm | - | - | -
r_YOL152W_peptide_translation | 2486 H2O + 1243 ATP + 1243 GTP + 29 Ala-tRNA(Ala) + 30 Arg-tRNA(Arg) + 23 Asn-tRNA(Asn) + 25 Asp-tRNA(Asp) + 13 Cys-tRNA(Cys) + 18 Gln-tRNA(Gln) + 27 Glu-tRNA(Glu) + 38 Gly-tRNA(Gly) + 16 His-tRNA(His) + 56 Ile-tRNA(Ile) + 59 Leu-tRNA(Leu) + 33 Lys-tRNA(Lys) + 14 Met-tRNA(Met) + 40 Phe-tRNA(Phe) + 29 Pro-tRNA(Pro) + 54 Ser-tRNA(Ser) + 28 Thr-tRNA(Thr) + 11 Trp-tRNA(Trp) + 34 Tyr-tRNA(Tyr) + 44 Val-tRNA(Val) -> 2486 H+ + 2486 phosphate + 1243 ADP + 1243 GDP + 29 tRNA(Ala) + 30 tRNA(Arg) + 23 tRNA(Asn) + 25 tRNA(Asp) + 13 tRNA(Cys) + 18 tRNA(Gln) + 27 tRNA(Glu) + 38 tRNA(Gly) + 16 tRNA(His) + 56 tRNA(Ile) + 59 tRNA(Leu) + 33 tRNA(Lys) + 14 tRNA(Met) + 40 tRNA(Phe) + 29 tRNA(Pro) + 54 tRNA(Ser) + 28 tRNA(Thr) + 11 tRNA(Trp) + 34 tRNA(Tyr) + 44 tRNA(Val) + YOL152W_peptide | cytoplasm | - | - | -
r_YOL156W_peptide_translation | 2274 H2O + 1137 ATP + 1137 GTP + 38 Ala-tRNA(Ala) + 20 Arg-tRNA(Arg) + 24 Asn-tRNA(Asn) + 19 Asp-tRNA(Asp) + 10 Cys-tRNA(Cys) + 15 Gln-tRNA(Gln) + 19 Glu-tRNA(Glu) + 54 Gly-tRNA(Gly) + 5 His-tRNA(His) + 46 Ile-tRNA(Ile) + 45 Leu-tRNA(Leu) + 25 Lys-tRNA(Lys) + 19 Met-tRNA(Met) + 42 Phe-tRNA(Phe) + 18 Pro-tRNA(Pro) + 47 Ser-tRNA(Ser) + 40 Thr-tRNA(Thr) + 13 Trp-tRNA(Trp) + 25 Tyr-tRNA(Tyr) + 44 Val-tRNA(Val) -> 2274 H+ + 2274 phosphate + 1137 ADP + 1137 GDP + 38 tRNA(Ala) + 20 tRNA(Arg) + 24 tRNA(Asn) + 19 tRNA(Asp) + 10 tRNA(Cys) + 15 tRNA(Gln) + 19 tRNA(Glu) + 54 tRNA(Gly) + 5 tRNA(His) + 46 tRNA(Ile) + 45 tRNA(Leu) + 25 tRNA(Lys) + 19 tRNA(Met) + 42 tRNA(Phe) + 18 tRNA(Pro) + 47 tRNA(Ser) + 40 tRNA(Thr) + 13 tRNA(Trp) + 25 tRNA(Tyr) + 44 tRNA(Val) + YOL156W_peptide | cytoplasm | - | - | -
r_YOL157C_peptide_translation | 2362 H2O + 1181 ATP + 1181 GTP + 30 Ala-tRNA(Ala) + 29 Arg-tRNA(Arg) + 36 Asn-tRNA(Asn) + 42 Asp-tRNA(Asp) + 5 Cys-tRNA(Cys) + 12 Gln-tRNA(Gln) + 50 Glu-tRNA(Glu) + 33 Gly-tRNA(Gly) + 14 His-tRNA(His) + 34 Ile-tRNA(Ile) + 37 Leu-tRNA(Leu) + 44 Lys-tRNA(Lys) + 11 Met-tRNA(Met) + 36 Phe-tRNA(Phe) + 31 Pro-tRNA(Pro) + 50 Ser-tRNA(Ser) + 28 Thr-tRNA(Thr) + 20 Trp-tRNA(Trp) + 27 Tyr-tRNA(Tyr) + 21 Val-tRNA(Val) -> 2362 H+ + 2362 phosphate + 1181 ADP + 1181 GDP + 30 tRNA(Ala) + 29 tRNA(Arg) + 36 tRNA(Asn) + 42 tRNA(Asp) + 5 tRNA(Cys) + 12 tRNA(Gln) + 50 tRNA(Glu) + 33 tRNA(Gly) + 14 tRNA(His) + 34 tRNA(Ile) + 37 tRNA(Leu) + 44 tRNA(Lys) + 11 tRNA(Met) + 36 tRNA(Phe) + 31 tRNA(Pro) + 50 tRNA(Ser) + 28 tRNA(Thr) + 20 tRNA(Trp) + 27 tRNA(Tyr) + 21 tRNA(Val) + YOL157C_peptide | cytoplasm | - | - | -
r_YOL165C_peptide_translation | 578 H2O + 289 ATP + 289 GTP + 14 Ala-tRNA(Ala) + 6 Arg-tRNA(Arg) + 9 Asn-tRNA(Asn) + 6 Asp-tRNA(Asp) + Cys-tRNA(Cys) + 3 Gln-tRNA(Gln) + 13 Glu-tRNA(Glu) + 11 Gly-tRNA(Gly) + 2 His-tRNA(His) + 11 Ile-tRNA(Ile) + 8 Leu-tRNA(Leu) + 12 Lys-tRNA(Lys) + 5 Met-tRNA(Met) + 7 Phe-tRNA(Phe) + 5 Pro-tRNA(Pro) + 9 Ser-tRNA(Ser) + 7 Thr-tRNA(Thr) + Trp-tRNA(Trp) + 3 Tyr-tRNA(Tyr) + 11 Val-tRNA(Val) -> 578 H+ + 578 phosphate + 289 ADP + 289 GDP + 14 tRNA(Ala) + 6 tRNA(Arg) + 9 tRNA(Asn) + 6 tRNA(Asp) + tRNA(Cys) + 3 tRNA(Gln) + 13 tRNA(Glu) + 11 tRNA(Gly) + 2 tRNA(His) + 11 tRNA(Ile) + 8 tRNA(Leu) + 12 tRNA(Lys) + 5 tRNA(Met) + 7 tRNA(Phe) + 5 tRNA(Pro) + 9 tRNA(Ser) + 7 tRNA(Thr) + tRNA(Trp) + 3 tRNA(Tyr) + 11 tRNA(Val) + YOL165C_peptide | cytoplasm | - | - | -
r_YOR002W_peptide_translation | 2182 H2O + 1091 ATP + 1091 GTP + 35 Ala-tRNA(Ala) + 17 Arg-tRNA(Arg) + 20 Asn-tRNA(Asn) + 15 Asp-tRNA(Asp) + 9 Cys-tRNA(Cys) + 16 Gln-tRNA(Gln) + 11 Glu-tRNA(Glu) + 28 Gly-tRNA(Gly) + 12 His-tRNA(His) + 45 Ile-tRNA(Ile) + 73 Leu-tRNA(Leu) + 24 Lys-tRNA(Lys) + 14 Met-tRNA(Met) + 49 Phe-tRNA(Phe) + 34 Pro-tRNA(Pro) + 44 Ser-tRNA(Ser) + 22 Thr-tRNA(Thr) + 16 Trp-tRNA(Trp) + 35 Tyr-tRNA(Tyr) + 26 Val-tRNA(Val) -> 2182 H+ + 2182 phosphate + 1091 ADP + 1091 GDP + 35 tRNA(Ala) + 17 tRNA(Arg) + 20 tRNA(Asn) + 15 tRNA(Asp) + 9 tRNA(Cys) + 16 tRNA(Gln) + 11 tRNA(Glu) + 28 tRNA(Gly) + 12 tRNA(His) + 45 tRNA(Ile) + 73 tRNA(Leu) + 24 tRNA(Lys) + 14 tRNA(Met) + 49 tRNA(Phe) + 34 tRNA(Pro) + 44 tRNA(Ser) + 22 tRNA(Thr) + 16 tRNA(Trp) + 35 tRNA(Tyr) + 26 tRNA(Val) + YOR002W_peptide | cytoplasm | - | - | -
r_YOR011W_peptide_translation | 5582 H2O + 2791 ATP + 2791 GTP + 89 Ala-tRNA(Ala) + 43 Arg-tRNA(Arg) + 70 Asn-tRNA(Asn) + 70 Asp-tRNA(Asp) + 26 Cys-tRNA(Cys) + 53 Gln-tRNA(Gln) + 59 Glu-tRNA(Glu) + 77 Gly-tRNA(Gly) + 26 His-tRNA(His) + 94 Ile-tRNA(Ile) + 145 Leu-tRNA(Leu) + 83 Lys-tRNA(Lys) + 28 Met-tRNA(Met) + 103 Phe-tRNA(Phe) + 48 Pro-tRNA(Pro) + 125 Ser-tRNA(Ser) + 86 Thr-tRNA(Thr) + 21 Trp-tRNA(Trp) + 67 Tyr-tRNA(Tyr) + 82 Val-tRNA(Val) -> 5582 H+ + 5582 phosphate + 2791 ADP + 2791 GDP + 89 tRNA(Ala) + 43 tRNA(Arg) + 70 tRNA(Asn) + 70 tRNA(Asp) + 26 tRNA(Cys) + 53 tRNA(Gln) + 59 tRNA(Glu) + 77 tRNA(Gly) + 26 tRNA(His) + 94 tRNA(Ile) + 145 tRNA(Leu) + 83 tRNA(Lys) + 28 tRNA(Met) + 103 tRNA(Phe) + 48 tRNA(Pro) + 125 tRNA(Ser) + 86 tRNA(Thr) + 21 tRNA(Trp) + 67 tRNA(Tyr) + 82 tRNA(Val) + YOR011W_peptide | cytoplasm | - | - | -
r_YOR025W_peptide_translation | 1794 H2O + 897 ATP + 897 GTP + 15 Ala-tRNA(Ala) + 29 Arg-tRNA(Arg) + 22 Asn-tRNA(Asn) + 31 Asp-tRNA(Asp) + 12 Cys-tRNA(Cys) + 19 Gln-tRNA(Gln) + 21 Glu-tRNA(Glu) + 27 Gly-tRNA(Gly) + 9 His-tRNA(His) + 36 Ile-tRNA(Ile) + 49 Leu-tRNA(Leu) + 39 Lys-tRNA(Lys) + 7 Met-tRNA(Met) + 15 Phe-tRNA(Phe) + 20 Pro-tRNA(Pro) + 43 Ser-tRNA(Ser) + 26 Thr-tRNA(Thr) + 6 Trp-tRNA(Trp) + 7 Tyr-tRNA(Tyr) + 15 Val-tRNA(Val) -> 1794 H+ + 1794 phosphate + 897 ADP + 897 GDP + 15 tRNA(Ala) + 29 tRNA(Arg) + 22 tRNA(Asn) + 31 tRNA(Asp) + 12 tRNA(Cys) + 19 tRNA(Gln) + 21 tRNA(Glu) + 27 tRNA(Gly) + 9 tRNA(His) + 36 tRNA(Ile) + 49 tRNA(Leu) + 39 tRNA(Lys) + 7 tRNA(Met) + 15 tRNA(Phe) + 20 tRNA(Pro) + 43 tRNA(Ser) + 26 tRNA(Thr) + 6 tRNA(Trp) + 7 tRNA(Tyr) + 15 tRNA(Val) + YOR025W_peptide | cytoplasm | - | - | -
r_YOR040W_peptide_translation | 1146 H2O + 573 ATP + 573 GTP + 13 Ala-tRNA(Ala) + 16 Arg-tRNA(Arg) + 16 Asn-tRNA(Asn) + 17 Asp-tRNA(Asp) + 8 Cys-tRNA(Cys) + 10 Gln-tRNA(Gln) + 17 Glu-tRNA(Glu) + 23 Gly-tRNA(Gly) + 10 His-tRNA(His) + 19 Ile-tRNA(Ile) + 25 Leu-tRNA(Leu) + 18 Lys-tRNA(Lys) + 10 Met-tRNA(Met) + 9 Phe-tRNA(Phe) + 10 Pro-tRNA(Pro) + 17 Ser-tRNA(Ser) + 18 Thr-tRNA(Thr) + 3 Trp-tRNA(Trp) + 13 Tyr-tRNA(Tyr) + 14 Val-tRNA(Val) -> 1146 H+ + 1146 phosphate + 573 ADP + 573 GDP + 13 tRNA(Ala) + 16 tRNA(Arg) + 16 tRNA(Asn) + 17 tRNA(Asp) + 8 tRNA(Cys) + 10 tRNA(Gln) + 17 tRNA(Glu) + 23 tRNA(Gly) + 10 tRNA(His) + 19 tRNA(Ile) + 25 tRNA(Leu) + 18 tRNA(Lys) + 10 tRNA(Met) + 9 tRNA(Phe) + 10 tRNA(Pro) + 17 tRNA(Ser) + 18 tRNA(Thr) + 3 tRNA(Trp) + 13 tRNA(Tyr) + 14 tRNA(Val) + YOR040W_peptide | cytoplasm | - | - | -
r_YOR054C_peptide_translation | 2702 H2O + 1351 ATP + 1351 GTP + 35 Ala-tRNA(Ala) + 24 Arg-tRNA(Arg) + 48 Asn-tRNA(Asn) + 85 Asp-tRNA(Asp) + 2 Cys-tRNA(Cys) + 20 Gln-tRNA(Gln) + 42 Glu-tRNA(Glu) + 42 Gly-tRNA(Gly) + 11 His-tRNA(His) + 34 Ile-tRNA(Ile) + 40 Leu-tRNA(Leu) + 49 Lys-tRNA(Lys) + 18 Met-tRNA(Met) + 19 Phe-tRNA(Phe) + 35 Pro-tRNA(Pro) + 77 Ser-tRNA(Ser) + 47 Thr-tRNA(Thr) + 6 Trp-tRNA(Trp) + 5 Tyr-tRNA(Tyr) + 36 Val-tRNA(Val) -> 2702 H+ + 2702 phosphate + 1351 ADP + 1351 GDP + 35 tRNA(Ala) + 24 tRNA(Arg) + 48 tRNA(Asn) + 85 tRNA(Asp) + 2 tRNA(Cys) + 20 tRNA(Gln) + 42 tRNA(Glu) + 42 tRNA(Gly) + 11 tRNA(His) + 34 tRNA(Ile) + 40 tRNA(Leu) + 49 tRNA(Lys) + 18 tRNA(Met) + 19 tRNA(Phe) + 35 tRNA(Pro) + 77 tRNA(Ser) + 47 tRNA(Thr) + 6 tRNA(Trp) + 5 tRNA(Tyr) + 36 tRNA(Val) + YOR054C_peptide | cytoplasm | - | - | -
r_YOR065W_peptide_translation | 1242 H2O + 621 ATP + 621 GTP + 36 Ala-tRNA(Ala) + 16 Arg-tRNA(Arg) + 11 Asn-tRNA(Asn) + 15 Asp-tRNA(Asp) + 4 Cys-tRNA(Cys) + 7 Gln-tRNA(Gln) + 18 Glu-tRNA(Glu) + 22 Gly-tRNA(Gly) + 8 His-tRNA(His) + 10 Ile-tRNA(Ile) + 25 Leu-tRNA(Leu) + 19 Lys-tRNA(Lys) + 7 Met-tRNA(Met) + 12 Phe-tRNA(Phe) + 22 Pro-tRNA(Pro) + 22 Ser-tRNA(Ser) + 20 Thr-tRNA(Thr) + 6 Trp-tRNA(Trp) + 14 Tyr-tRNA(Tyr) + 16 Val-tRNA(Val) -> 1242 H+ + 1242 phosphate + 621 ADP + 621 GDP + 36 tRNA(Ala) + 16 tRNA(Arg) + 11 tRNA(Asn) + 15 tRNA(Asp) + 4 tRNA(Cys) + 7 tRNA(Gln) + 18 tRNA(Glu) + 22 tRNA(Gly) + 8 tRNA(His) + 10 tRNA(Ile) + 25 tRNA(Leu) + 19 tRNA(Lys) + 7 tRNA(Met) + 12 tRNA(Phe) + 22 tRNA(Pro) + 22 tRNA(Ser) + 20 tRNA(Thr) + 6 tRNA(Trp) + 14 tRNA(Tyr) + 16 tRNA(Val) + YOR065W_peptide | cytoplasm | - | - | -
r_YOR067C_peptide_translation | 2314 H2O + 1157 ATP + 1157 GTP + 32 Ala-tRNA(Ala) + 21 Arg-tRNA(Arg) + 19 Asn-tRNA(Asn) + 19 Asp-tRNA(Asp) + 8 Cys-tRNA(Cys) + 17 Gln-tRNA(Gln) + 16 Glu-tRNA(Glu) + 21 Gly-tRNA(Gly) + 10 His-tRNA(His) + 48 Ile-tRNA(Ile) + 81 Leu-tRNA(Leu) + 38 Lys-tRNA(Lys) + 9 Met-tRNA(Met) + 60 Phe-tRNA(Phe) + 26 Pro-tRNA(Pro) + 37 Ser-tRNA(Ser) + 31 Thr-tRNA(Thr) + 15 Trp-tRNA(Trp) + 29 Tyr-tRNA(Tyr) + 41 Val-tRNA(Val) -> 2314 H+ + 2314 phosphate + 1157 ADP + 1157 GDP + 32 tRNA(Ala) + 21 tRNA(Arg) + 19 tRNA(Asn) + 19 tRNA(Asp) + 8 tRNA(Cys) + 17 tRNA(Gln) + 16 tRNA(Glu) + 21 tRNA(Gly) + 10 tRNA(His) + 48 tRNA(Ile) + 81 tRNA(Leu) + 38 tRNA(Lys) + 9 tRNA(Met) + 60 tRNA(Phe) + 26 tRNA(Pro) + 37 tRNA(Ser) + 31 tRNA(Thr) + 15 tRNA(Trp) + 29 tRNA(Tyr) + 41 tRNA(Val) + YOR067C_peptide | cytoplasm | - | - | -
r_YOR071C_peptide_translation | 2398 H2O + 1199 ATP + 1199 GTP + 41 Ala-tRNA(Ala) + 15 Arg-tRNA(Arg) + 29 Asn-tRNA(Asn) + 19 Asp-tRNA(Asp) + 15 Cys-tRNA(Cys) + 11 Gln-tRNA(Gln) + 19 Glu-tRNA(Glu) + 45 Gly-tRNA(Gly) + 11 His-tRNA(His) + 46 Ile-tRNA(Ile) + 45 Leu-tRNA(Leu) + 25 Lys-tRNA(Lys) + 22 Met-tRNA(Met) + 46 Phe-tRNA(Phe) + 21 Pro-tRNA(Pro) + 61 Ser-tRNA(Ser) + 40 Thr-tRNA(Thr) + 20 Trp-tRNA(Trp) + 32 Tyr-tRNA(Tyr) + 36 Val-tRNA(Val) -> 2398 H+ + 2398 phosphate + 1199 ADP + 1199 GDP + 41 tRNA(Ala) + 15 tRNA(Arg) + 29 tRNA(Asn) + 19 tRNA(Asp) + 15 tRNA(Cys) + 11 tRNA(Gln) + 19 tRNA(Glu) + 45 tRNA(Gly) + 11 tRNA(His) + 46 tRNA(Ile) + 45 tRNA(Leu) + 25 tRNA(Lys) + 22 tRNA(Met) + 46 tRNA(Phe) + 21 tRNA(Pro) + 61 tRNA(Ser) + 40 tRNA(Thr) + 20 tRNA(Trp) + 32 tRNA(Tyr) + 36 tRNA(Val) + YOR071C_peptide | cytoplasm | - | - | -
r_YOR074C_peptide_translation | 1222 H2O + 611 ATP + 611 GTP + 12 Ala-tRNA(Ala) + 18 Arg-tRNA(Arg) + 8 Asn-tRNA(Asn) + 30 Asp-tRNA(Asp) + 5 Cys-tRNA(Cys) + 11 Gln-tRNA(Gln) + 15 Glu-tRNA(Glu) + 23 Gly-tRNA(Gly) + 7 His-tRNA(His) + 19 Ile-tRNA(Ile) + 29 Leu-tRNA(Leu) + 26 Lys-tRNA(Lys) + 11 Met-tRNA(Met) + 18 Phe-tRNA(Phe) + 18 Pro-tRNA(Pro) + 12 Ser-tRNA(Ser) + 16 Thr-tRNA(Thr) + 4 Trp-tRNA(Trp) + 11 Tyr-tRNA(Tyr) + 12 Val-tRNA(Val) -> 1222 H+ + 1222 phosphate + 611 ADP + 611 GDP + 12 tRNA(Ala) + 18 tRNA(Arg) + 8 tRNA(Asn) + 30 tRNA(Asp) + 5 tRNA(Cys) + 11 tRNA(Gln) + 15 tRNA(Glu) + 23 tRNA(Gly) + 7 tRNA(His) + 19 tRNA(Ile) + 29 tRNA(Leu) + 26 tRNA(Lys) + 11 tRNA(Met) + 18 tRNA(Phe) + 18 tRNA(Pro) + 12 tRNA(Ser) + 16 tRNA(Thr) + 4 tRNA(Trp) + 11 tRNA(Tyr) + 12 tRNA(Val) + YOR074C_peptide | cytoplasm | - | - | -
r_YOR081C_peptide_translation | 3002 H2O + 1501 ATP + 1501 GTP + 34 Ala-tRNA(Ala) + 29 Arg-tRNA(Arg) + 57 Asn-tRNA(Asn) + 33 Asp-tRNA(Asp) + 7 Cys-tRNA(Cys) + 34 Gln-tRNA(Gln) + 30 Glu-tRNA(Glu) + 30 Gly-tRNA(Gly) + 21 His-tRNA(His) + 51 Ile-tRNA(Ile) + 85 Leu-tRNA(Leu) + 48 Lys-tRNA(Lys) + 23 Met-tRNA(Met) + 42 Phe-tRNA(Phe) + 39 Pro-tRNA(Pro) + 86 Ser-tRNA(Ser) + 48 Thr-tRNA(Thr) + 8 Trp-tRNA(Trp) + 19 Tyr-tRNA(Tyr) + 26 Val-tRNA(Val) -> 3002 H+ + 3002 phosphate + 1501 ADP + 1501 GDP + 34 tRNA(Ala) + 29 tRNA(Arg) + 57 tRNA(Asn) + 33 tRNA(Asp) + 7 tRNA(Cys) + 34 tRNA(Gln) + 30 tRNA(Glu) + 30 tRNA(Gly) + 21 tRNA(His) + 51 tRNA(Ile) + 85 tRNA(Leu) + 48 tRNA(Lys) + 23 tRNA(Met) + 42 tRNA(Phe) + 39 tRNA(Pro) + 86 tRNA(Ser) + 48 tRNA(Thr) + 8 tRNA(Trp) + 19 tRNA(Tyr) + 26 tRNA(Val) + YOR081C_peptide | cytoplasm | - | - | -
r_YOR095C_peptide_translation | 1038 H2O + 519 ATP + 519 GTP + 21 Ala-tRNA(Ala) + 11 Arg-tRNA(Arg) + 12 Asn-tRNA(Asn) + 20 Asp-tRNA(Asp) + 2 Cys-tRNA(Cys) + 9 Gln-tRNA(Gln) + 17 Glu-tRNA(Glu) + 22 Gly-tRNA(Gly) + 5 His-tRNA(His) + 21 Ile-tRNA(Ile) + 21 Leu-tRNA(Leu) + 21 Lys-tRNA(Lys) + 2 Met-tRNA(Met) + 11 Phe-tRNA(Phe) + 10 Pro-tRNA(Pro) + 17 Ser-tRNA(Ser) + 7 Thr-tRNA(Thr) + Trp-tRNA(Trp) + 7 Tyr-tRNA(Tyr) + 22 Val-tRNA(Val) -> 1038 H+ + 1038 phosphate + 519 ADP + 519 GDP + 21 tRNA(Ala) + 11 tRNA(Arg) + 12 tRNA(Asn) + 20 tRNA(Asp) + 2 tRNA(Cys) + 9 tRNA(Gln) + 17 tRNA(Glu) + 22 tRNA(Gly) + 5 tRNA(His) + 21 tRNA(Ile) + 21 tRNA(Leu) + 21 tRNA(Lys) + 2 tRNA(Met) + 11 tRNA(Phe) + 10 tRNA(Pro) + 17 tRNA(Ser) + 7 tRNA(Thr) + tRNA(Trp) + 7 tRNA(Tyr) + 22 tRNA(Val) + YOR095C_peptide | cytoplasm | - | - | -
r_YOR099W_peptide_translation | 1578 H2O + 789 ATP + 789 GTP + 24 Ala-tRNA(Ala) + 17 Arg-tRNA(Arg) + 14 Asn-tRNA(Asn) + 28 Asp-tRNA(Asp) + 7 Cys-tRNA(Cys) + 5 Gln-tRNA(Gln) + 25 Glu-tRNA(Glu) + 20 Gly-tRNA(Gly) + 15 His-tRNA(His) + 22 Ile-tRNA(Ile) + 25 Leu-tRNA(Leu) + 30 Lys-tRNA(Lys) + 9 Met-tRNA(Met) + 28 Phe-tRNA(Phe) + 19 Pro-tRNA(Pro) + 31 Ser-tRNA(Ser) + 17 Thr-tRNA(Thr) + 11 Trp-tRNA(Trp) + 27 Tyr-tRNA(Tyr) + 20 Val-tRNA(Val) -> 1578 H+ + 1578 phosphate + 789 ADP + 789 GDP + 24 tRNA(Ala) + 17 tRNA(Arg) + 14 tRNA(Asn) + 28 tRNA(Asp) + 7 tRNA(Cys) + 5 tRNA(Gln) + 25 tRNA(Glu) + 20 tRNA(Gly) + 15 tRNA(His) + 22 tRNA(Ile) + 25 tRNA(Leu) + 30 tRNA(Lys) + 9 tRNA(Met) + 28 tRNA(Phe) + 19 tRNA(Pro) + 31 tRNA(Ser) + 17 tRNA(Thr) + 11 tRNA(Trp) + 27 tRNA(Tyr) + 20 tRNA(Val) + YOR099W_peptide | cytoplasm | - | - | -
r_YOR100C_peptide_translation | 1314 H2O + 657 ATP + 657 GTP + 28 Ala-tRNA(Ala) + 10 Arg-tRNA(Arg) + 15 Asn-tRNA(Asn) + 7 Asp-tRNA(Asp) + 3 Cys-tRNA(Cys) + 12 Gln-tRNA(Gln) + 12 Glu-tRNA(Glu) + 34 Gly-tRNA(Gly) + 3 His-tRNA(His) + 21 Ile-tRNA(Ile) + 28 Leu-tRNA(Leu) + 26 Lys-tRNA(Lys) + 8 Met-tRNA(Met) + 18 Phe-tRNA(Phe) + 16 Pro-tRNA(Pro) + 31 Ser-tRNA(Ser) + 24 Thr-tRNA(Thr) + 2 Trp-tRNA(Trp) + 7 Tyr-tRNA(Tyr) + 23 Val-tRNA(Val) -> 1314 H+ + 1314 phosphate + 657 ADP + 657 GDP + 28 tRNA(Ala) + 10 tRNA(Arg) + 15 tRNA(Asn) + 7 tRNA(Asp) + 3 tRNA(Cys) + 12 tRNA(Gln) + 12 tRNA(Glu) + 34 tRNA(Gly) + 3 tRNA(His) + 21 tRNA(Ile) + 28 tRNA(Leu) + 26 tRNA(Lys) + 8 tRNA(Met) + 18 tRNA(Phe) + 16 tRNA(Pro) + 31 tRNA(Ser) + 24 tRNA(Thr) + 2 tRNA(Trp) + 7 tRNA(Tyr) + 23 tRNA(Val) + YOR100C_peptide | cytoplasm | - | - | -
r_YOR108W_peptide_translation | 2422 H2O + 1211 ATP + 1211 GTP + 49 Ala-tRNA(Ala) + 30 Arg-tRNA(Arg) + 36 Asn-tRNA(Asn) + 32 Asp-tRNA(Asp) + 8 Cys-tRNA(Cys) + 20 Gln-tRNA(Gln) + 42 Glu-tRNA(Glu) + 35 Gly-tRNA(Gly) + 14 His-tRNA(His) + 39 Ile-tRNA(Ile) + 43 Leu-tRNA(Leu) + 39 Lys-tRNA(Lys) + 13 Met-tRNA(Met) + 22 Phe-tRNA(Phe) + 30 Pro-tRNA(Pro) + 47 Ser-tRNA(Ser) + 33 Thr-tRNA(Thr) + 7 Trp-tRNA(Trp) + 19 Tyr-tRNA(Tyr) + 47 Val-tRNA(Val) -> 2422 H+ + 2422 phosphate + 1211 ADP + 1211 GDP + 49 tRNA(Ala) + 30 tRNA(Arg) + 36 tRNA(Asn) + 32 tRNA(Asp) + 8 tRNA(Cys) + 20 tRNA(Gln) + 42 tRNA(Glu) + 35 tRNA(Gly) + 14 tRNA(His) + 39 tRNA(Ile) + 43 tRNA(Leu) + 39 tRNA(Lys) + 13 tRNA(Met) + 22 tRNA(Phe) + 30 tRNA(Pro) + 47 tRNA(Ser) + 33 tRNA(Thr) + 7 tRNA(Trp) + 19 tRNA(Tyr) + 47 tRNA(Val) + YOR108W_peptide | cytoplasm | - | - | -
r_YOR109W_peptide_translation | 4434 H2O + 2217 ATP + 2217 GTP + 60 Ala-tRNA(Ala) + 47 Arg-tRNA(Arg) + 53 Asn-tRNA(Asn) + 66 Asp-tRNA(Asp) + 9 Cys-tRNA(Cys) + 44 Gln-tRNA(Gln) + 67 Glu-tRNA(Glu) + 55 Gly-tRNA(Gly) + 21 His-tRNA(His) + 65 Ile-tRNA(Ile) + 106 Leu-tRNA(Leu) + 83 Lys-tRNA(Lys) + 18 Met-tRNA(Met) + 56 Phe-tRNA(Phe) + 57 Pro-tRNA(Pro) + 121 Ser-tRNA(Ser) + 70 Thr-tRNA(Thr) + 10 Trp-tRNA(Trp) + 42 Tyr-tRNA(Tyr) + 58 Val-tRNA(Val) -> 4434 H+ + 4434 phosphate + 2217 ADP + 2217 GDP + 60 tRNA(Ala) + 47 tRNA(Arg) + 53 tRNA(Asn) + 66 tRNA(Asp) + 9 tRNA(Cys) + 44 tRNA(Gln) + 67 tRNA(Glu) + 55 tRNA(Gly) + 21 tRNA(His) + 65 tRNA(Ile) + 106 tRNA(Leu) + 83 tRNA(Lys) + 18 tRNA(Met) + 56 tRNA(Phe) + 57 tRNA(Pro) + 121 tRNA(Ser) + 70 tRNA(Thr) + 10 tRNA(Trp) + 42 tRNA(Tyr) + 58 tRNA(Val) + YOR109W_peptide | cytoplasm | - | - | -
r_YOR120W_peptide_translation | 1254 H2O + 627 ATP + 627 GTP + 20 Ala-tRNA(Ala) + 10 Arg-tRNA(Arg) + 19 Asn-tRNA(Asn) + 18 Asp-tRNA(Asp) + 2 Cys-tRNA(Cys) + 13 Gln-tRNA(Gln) + 19 Glu-tRNA(Glu) + 16 Gly-tRNA(Gly) + 9 His-tRNA(His) + 22 Ile-tRNA(Ile) + 30 Leu-tRNA(Leu) + 28 Lys-tRNA(Lys) + 4 Met-tRNA(Met) + 8 Phe-tRNA(Phe) + 19 Pro-tRNA(Pro) + 18 Ser-tRNA(Ser) + 19 Thr-tRNA(Thr) + 7 Trp-tRNA(Trp) + 8 Tyr-tRNA(Tyr) + 24 Val-tRNA(Val) -> 1254 H+ + 1254 phosphate + 627 ADP + 627 GDP + 20 tRNA(Ala) + 10 tRNA(Arg) + 19 tRNA(Asn) + 18 tRNA(Asp) + 2 tRNA(Cys) + 13 tRNA(Gln) + 19 tRNA(Glu) + 16 tRNA(Gly) + 9 tRNA(His) + 22 tRNA(Ile) + 30 tRNA(Leu) + 28 tRNA(Lys) + 4 tRNA(Met) + 8 tRNA(Phe) + 19 tRNA(Pro) + 18 tRNA(Ser) + 19 tRNA(Thr) + 7 tRNA(Trp) + 8 tRNA(Tyr) + 24 tRNA(Val) + YOR120W_peptide | cytoplasm | - | - | -
r_YOR125C_peptide_translation | 938 H2O + 469 ATP + 469 GTP + 24 Ala-tRNA(Ala) + 13 Arg-tRNA(Arg) + 8 Asn-tRNA(Asn) + 10 Asp-tRNA(Asp) + 3 Cys-tRNA(Cys) + 10 Gln-tRNA(Gln) + 15 Glu-tRNA(Glu) + 13 Gly-tRNA(Gly) + 12 His-tRNA(His) + 15 Ile-tRNA(Ile) + 21 Leu-tRNA(Leu) + 13 Lys-tRNA(Lys) + 5 Met-tRNA(Met) + 8 Phe-tRNA(Phe) + 10 Pro-tRNA(Pro) + 15 Ser-tRNA(Ser) + 16 Thr-tRNA(Thr) + 3 Trp-tRNA(Trp) + 7 Tyr-tRNA(Tyr) + 13 Val-tRNA(Val) -> 938 H+ + 938 phosphate + 469 ADP + 469 GDP + 24 tRNA(Ala) + 13 tRNA(Arg) + 8 tRNA(Asn) + 10 tRNA(Asp) + 3 tRNA(Cys) + 10 tRNA(Gln) + 15 tRNA(Glu) + 13 tRNA(Gly) + 12 tRNA(His) + 15 tRNA(Ile) + 21 tRNA(Leu) + 13 tRNA(Lys) + 5 tRNA(Met) + 8 tRNA(Phe) + 10 tRNA(Pro) + 15 tRNA(Ser) + 16 tRNA(Thr) + 3 tRNA(Trp) + 7 tRNA(Tyr) + 13 tRNA(Val) + YOR125C_peptide | cytoplasm | - | - | -
r_YOR126C_peptide_translation | 958 H2O + 479 ATP + 479 GTP + 17 Ala-tRNA(Ala) + 9 Arg-tRNA(Arg) + 11 Asn-tRNA(Asn) + 16 Asp-tRNA(Asp) + Cys-tRNA(Cys) + 10 Gln-tRNA(Gln) + 18 Glu-tRNA(Glu) + 16 Gly-tRNA(Gly) + 5 His-tRNA(His) + 18 Ile-tRNA(Ile) + 23 Leu-tRNA(Leu) + 19 Lys-tRNA(Lys) + 8 Met-tRNA(Met) + 14 Phe-tRNA(Phe) + 10 Pro-tRNA(Pro) + 12 Ser-tRNA(Ser) + 8 Thr-tRNA(Thr) + 4 Trp-tRNA(Trp) + 11 Tyr-tRNA(Tyr) + 9 Val-tRNA(Val) -> 958 H+ + 958 phosphate + 479 ADP + 479 GDP + 17 tRNA(Ala) + 9 tRNA(Arg) + 11 tRNA(Asn) + 16 tRNA(Asp) + tRNA(Cys) + 10 tRNA(Gln) + 18 tRNA(Glu) + 16 tRNA(Gly) + 5 tRNA(His) + 18 tRNA(Ile) + 23 tRNA(Leu) + 19 tRNA(Lys) + 8 tRNA(Met) + 14 tRNA(Phe) + 10 tRNA(Pro) + 12 tRNA(Ser) + 8 tRNA(Thr) + 4 tRNA(Trp) + 11 tRNA(Tyr) + 9 tRNA(Val) + YOR126C_peptide | cytoplasm | - | - | -
r_YOR128C_peptide_translation | 2290 H2O + 1145 ATP + 1145 GTP + 48 Ala-tRNA(Ala) + 22 Arg-tRNA(Arg) + 27 Asn-tRNA(Asn) + 25 Asp-tRNA(Asp) + 9 Cys-tRNA(Cys) + 15 Gln-tRNA(Gln) + 37 Glu-tRNA(Glu) + 36 Gly-tRNA(Gly) + 14 His-tRNA(His) + 44 Ile-tRNA(Ile) + 56 Leu-tRNA(Leu) + 39 Lys-tRNA(Lys) + 17 Met-tRNA(Met) + 15 Phe-tRNA(Phe) + 32 Pro-tRNA(Pro) + 39 Ser-tRNA(Ser) + 31 Thr-tRNA(Thr) + Trp-tRNA(Trp) + 16 Tyr-tRNA(Tyr) + 49 Val-tRNA(Val) -> 2290 H+ + 2290 phosphate + 1145 ADP + 1145 GDP + 48 tRNA(Ala) + 22 tRNA(Arg) + 27 tRNA(Asn) + 25 tRNA(Asp) + 9 tRNA(Cys) + 15 tRNA(Gln) + 37 tRNA(Glu) + 36 tRNA(Gly) + 14 tRNA(His) + 44 tRNA(Ile) + 56 tRNA(Leu) + 39 tRNA(Lys) + 17 tRNA(Met) + 15 tRNA(Phe) + 32 tRNA(Pro) + 39 tRNA(Ser) + 31 tRNA(Thr) + tRNA(Trp) + 16 tRNA(Tyr) + 49 tRNA(Val) + YOR128C_peptide | cytoplasm | - | - | -